One subsystem of L_lactis_NZ9000 (DriesClose/Validation-PaRMMoSaHN), a genome-scale metabolic model of an organism or community that the file does not name: 4 reactions and 1 gene.

- ATP + CoA + Acetate -> PPi + H+ + AMP + Acetyl-CoA in the cytosol. Acetate:CoA ligase (AMP-forming) (EC 6.2.1.1), no gene assigned.
- ATP + Acetate -> PPi + Acetyl adenylate in the cytosol. ATP:acetate adenylyltransferase (EC 6.2.1.1), no gene assigned.
- CoA + Acetyl adenylate -> H+ + AMP + Acetyl-CoA in the cytosol. acetyl adenylate:CoA acetyltransferase (EC 6.2.1.1), no gene assigned.
- ATP + H2CO3 + Geranoyl-CoA <-> Phosphate + H+ + ADP + Isohexenyl-glutaconyl-CoA in the cytosol. geranoyl-CoA:carbon-dioxide ligase (ADP-forming) (EC 6.4.1.5), encoded by KDHFCO_09230.

Subsystem: cis-genanyl-CoA degradation